Smeli (uditakankananonononono/mega27-02-virtual-cell): Glycolysis
Organism: Sinorhizobium meliloti 1021
3 reactions and 3 genes.
The model file names no subsystems; reactions are grouped by the subsystem or pathway that their identifiers have in BiGG, VMH, KEGG or MetaCyc, so a group may be only a fragment of its pathway.

reaction | equation | compartment | EC | gene rule | PMID
Dehydrogluconokinase | 2-Dehydro-D-gluconate + ATP + 2 H+ → 6-Phospho-2-dehydro-D-gluconate + ADP | cytosol | 2.7.1.13 | SM_b21374 | -
Phosphogluconate 2 dehydrogenase | 6-Phospho-2-dehydro-D-gluconate + NADPH ⇌ 6-Phospho-D-gluconate + 2 H+ + NADP+ | cytosol | 1.1.1.43 | SMc02849 | -
Gluconate 2 dehydrogenase  periplasm | D-Gluconate [periplasm] + Ubiquinone-8 [cytosol] ⇌ 2-Dehydro-D-gluconate [periplasm] + Ubiquinol-8 [cytosol] | several | - | SMc00086 | -

Genes: SM_b21374, SMc00086, SMc02849